One subsystem of EMBL GEMs Bacillus sinesaloumensis Marseille P3516, a genome-scale metabolic model of Bacillus sinesaloumensis Marseille P3516: 103 reactions and 108 genes.
The model file names no subsystems; reactions are grouped by the subsystem or pathway that their identifiers have in BiGG, VMH, KEGG or MetaCyc, so a group may be only a fragment of its pathway.

1. Acyl-carrier protein synthase, EC 2.7.8.7
   Apoprotein + CoA → Acyl carrier protein + H+ + Adenosine 3',5'-bisphosphate  (cytosol)
   Genes: WP_077620340.1

2. 4-amino-4-deoxychorismate synthase, EC 2.6.1.85
   Chorismate + L-Glutamine → 4-amino-4-deoxychorismate + L-Glutamate  (cytosol)
   Genes: WP_077620177.1 and WP_077620178.1

3. 4-aminobenzoate synthase, EC 4.1.3.38
   4-amino-4-deoxychorismate → 4-Aminobenzoate + H+ + Pyruvate  (cytosol)
   Genes: WP_077618903.1 or WP_077620179.1

4. Dihydropteroate synthase, EC 2.5.1.15
   4-Aminobenzoate + 6-hydroxymethyl-dihydropterin pyrophosphate → Dihydropteroate + Diphosphate  (cytosol)
   Genes: WP_077620180.1

5. Dihydrofolate synthase, EC 6.3.2.17
   ATP + Dihydropteroate + L-Glutamate → ADP + 7,8-Dihydrofolate + H+ + Phosphate  (cytosol)
   Genes: WP_077618970.1

6. Dihydrofolate reductase, EC 1.5.1.3
   7,8-Dihydrofolate + H+ + NADPH ⇌ NADP+ + 5,6,7,8-Tetrahydrofolate  (cytosol)
   Genes: WP_077618507.1

7. 1-deoxy-D-xylulose 5-phosphate synthase, EC 2.2.1.7
   Glyceraldehyde 3-phosphate + H+ + Pyruvate → CO2 + 1-deoxy-D-xylulose 5-phosphate  (cytosol)
   Genes: WP_077618740.1

8. 1-deoxy-D-xylulose reductoisomerase, EC 1.1.1.267
   1-deoxy-D-xylulose 5-phosphate + H+ + NADPH → 2-C-methyl-D-erythritol 4-phosphate + NADP+  (cytosol)
   Genes: WP_077617849.1

9. 2-C-methyl-D-erythritol 4-phosphate cytidylyltransferase, EC 2.7.7.60
   2-C-methyl-D-erythritol 4-phosphate + CTP + H+ → 4-(cytidine 5'-diphospho)-2-C-methyl-D-erythritol + Diphosphate  (cytosol)
   Genes: WP_077620192.1

10. 4-(cytidine 5'-diphospho)-2-C-methyl-D-erythritol kinase, EC 2.7.1.148
   4-(cytidine 5'-diphospho)-2-C-methyl-D-erythritol + ATP → 2-phospho-4-(cytidine 5'-diphospho)-2-C-methyl-D-erythritol + ADP + H+  (cytosol)
   Genes: WP_077620149.1

11. 2-C-methyl-D-erythritol 2,4-cyclodiphosphate synthase, EC 4.6.1.12
   2-phospho-4-(cytidine 5'-diphospho)-2-C-methyl-D-erythritol → 2-C-methyl-D-erythritol 2,4-cyclodiphosphate + CMP  (cytosol)
   Genes: WP_077620193.1

12. 2C-methyl-D-erythritol 2,4 cyclodiphosphate dehydratase
   2-C-methyl-D-erythritol 2,4-cyclodiphosphate + NADH → 1-hydroxy-2-methyl-2-(E)-butenyl 4-diphosphate + H2O + NAD+  (cytosol)
   Genes: WP_077618821.1

13. 1-hydroxy-2-methyl-2-(E)-butenyl 4-diphosphate reductase (dmpp), EC 1.17.1.2
   H+ + 1-hydroxy-2-methyl-2-(E)-butenyl 4-diphosphate + NADH → Dimethylallyl diphosphate + H2O + NAD+  (cytosol)
   Genes: WP_077618620.1 or WP_077618830.1

14. Dimethylallyltranstransferase, EC 2.5.1.1
   Dimethylallyl diphosphate + Isopentenyl diphosphate → Geranyl diphosphate + Diphosphate  (cytosol)
   Genes: WP_077618078.1 or WP_077618741.1

15. Geranyltranstransferase, EC 2.5.1.10
   Geranyl diphosphate + Isopentenyl diphosphate → Farnesyl diphosphate + Diphosphate  (cytosol)
   Genes: WP_077618078.1 or WP_077618741.1

16. Octaprenyl pyrophosphate synthase, EC 2.5.1.90
   Farnesyl diphosphate + 5 Isopentenyl diphosphate → All-trans-Octaprenyl diphosphate + 5 Diphosphate  (cytosol)

17. 1,4-dihydroxy-2-naphthoate octaprenyltransferase
   1,4-Dihydroxy-2-naphthoate + All-trans-Octaprenyl diphosphate → 2-Demethylmenaquinone 8 + CO2 + H+ + Diphosphate  (cytosol)

18. Undecaprenyl diphosphate synthase, EC 2.5.1, 2.5.1.31, 2.5.1.
   Farnesyl diphosphate + 8 Isopentenyl diphosphate → 8 Diphosphate + Undecaprenyl diphosphate  (cytosol)
   Genes: WP_077619596.1

19. Isopentenyl-diphosphate D-isomerase, EC 5.3.3.2
   Isopentenyl diphosphate ⇌ Dimethylallyl diphosphate  (cytosol)
   Genes: WP_077620246.1

20. 1-hydroxy-2-methyl-2-(E)-butenyl 4-diphosphate reductase (ipdp), EC 1.17.1.2
   H+ + 1-hydroxy-2-methyl-2-(E)-butenyl 4-diphosphate + NADH → H2O + Isopentenyl diphosphate + NAD+  (cytosol)
   Genes: WP_077618620.1 or WP_077618830.1

21. Pyridoxine 5'-phosphate synthase
   1-deoxy-D-xylulose 5-phosphate + NAD+ + O-Phospho-4-hydroxy-L-threonine → CO2 + H+ + 2 H2O + NADH + Pyridoxine 5'-phosphate + Phosphate  (cytosol)
   Genes: WP_077619426.1

22. Pyridoxine 5-phosphate phosphatase, EC 3.1.3.74
   H2O + Pyridoxine 5'-phosphate → Phosphate + Pyridoxine  (cytosol)
   Genes: WP_077617610.1 or WP_077619242.1 or WP_077620038.1

23. Thiazole phosphate synthesis
   ATP + L-Cysteine + 1-deoxy-D-xylulose 5-phosphate + L-Tyrosine → 4-Methyl-5-(2-phosphoethyl)-thiazole + L-Alanine + AMP + CO2 + H+ + H2O + Diphosphate + 4-Hydroxy-benzyl alcohol  (cytosol)
   Genes: WP_077618920.1 and WP_077619089.1

24. Thiamine-phosphate diphosphorylase, EC 2.5.1.3
   2-Methyl-4-amino-5-hydroxymethylpyrimidine diphosphate + 4-Methyl-5-(2-phosphoethyl)-thiazole + H+ → Diphosphate + Thiamin monophosphate  (cytosol)
   Genes: WP_077617454.1 or WP_077617455.1

25. Thiamine-phosphate kinase, EC 2.7.4.16
   ATP + Thiamin monophosphate → ADP + Thiamine diphosphate  (cytosol)
   Genes: WP_077620344.1

26. Acidphosphatase, EC 3.1.3.2
   2 H2O + Thiamine diphosphate → H+ + 2 Phosphate + Thiamin  (cytosol)

27. Glutamyl-tRNA synthetase, EC 6.1.1.24
   ATP + L-Glutamate + TRNA (Glu) → AMP + L-Glutamyl-tRNA(Glu) + Diphosphate  (cytosol)
   Genes: WP_077620194.1

28. Glutamyl-tRNA reductase, EC 1.2.1.70
   L-Glutamyl-tRNA(Glu) + H+ + NADPH → L-Glutamate 1-semialdehyde + NADP+ + TRNA (Glu)  (cytosol)
   Genes: WP_077618980.1

29. Glutamate-1-semialdehyde aminotransferase, EC 5.4.3.8
   L-Glutamate 1-semialdehyde ⇌ 5-Amino-4-oxopentanoate  (cytosol)
   Genes: WP_077618975.1 or WP_077620874.1

30. Porphobilinogen synthase, EC 4.2.1.24
   2 5-Amino-4-oxopentanoate → H+ + 2 H2O + Porphobilinogen  (cytosol)
   Genes: WP_077618976.1

31. Hydroxymethylbilane synthase, EC 4.3.1.8
   H2O + 4 Porphobilinogen → Hydroxymethylbilane + 4 Ammonium  (cytosol)
   Genes: WP_077618978.1

32. Uroporphyrinogen-III synthase, EC 4.2.1.75
   Hydroxymethylbilane → H2O + Uroporphyrinogen III  (cytosol)
   Genes: WP_077618977.1

33. Uroporphyrinogen decarboxylase (uroporphyrinogen III), EC 4.1.1.37
   4 H+ + Uroporphyrinogen III → 4 CO2 + Coproporphyrinogen III  (cytosol)
   Genes: WP_077617179.1

34. Coproporphyrinogen oxidase (O2 required), EC 1.3.3.3
   Coproporphyrinogen III + 2 H+ + O2 → 2 CO2 + 2 H2O + Protoporphyrinogen IX  (cytosol)
   Genes: WP_077617126.1 or WP_077618864.1

35. Protoporphyrinogen oxidase (aerobic), EC 1.3.3.4
   1.5 O2 + Protoporphyrinogen IX → 3 H2O + Protoporphyrin  (cytosol)
   Genes: WP_077617181.1 or WP_077619925.1

36. Ferrochelatase, EC 4.99.1.1
   Fe2+ + Protoporphyrin → 2 H+ + Protoheme  (cytosol)

37. O-Phospho-4-hydroxy-L-threonine:2-oxoglutarate aminotransferase, EC 2.6.1.52
   L-Glutamate + 2-Oxo-3-hydroxy-4-phosphobutanoate ⇌ 2-Oxoglutarate + O-Phospho-4-hydroxy-L-threonine  (cytosol)

38. S-adenosylmethione:2-demthylmenaquinole methyltransferase (menaquinone 8), EC 2.1.1.163
   2-Demethylmenaquinol 8 + S-Adenosyl-L-methionine → S-Adenosyl-L-homocysteine + H+ + Menaquinol 8  (cytosol)
   Genes: WP_077618521.1

39. 5-amino-6-(5-phosphoribosylamino)uracil reductase, EC 1.1.1.193
   5-Amino-6-(5'-phosphoribosylamino)uracil + H+ + NADPH → 5-Amino-6-(5'-phosphoribitylamino)uracil + NADP+  (cytosol)
   Genes: WP_077621016.1

40. Pyrimidine phosphatase, EC 3.1.3.-
   5-Amino-6-(5'-phosphoribitylamino)uracil + H2O → 4-(1-D-Ribitylamino)-5-aminouracil + Phosphate  (cytosol)

41. Riboflavin synthase, EC 2.5.1.78
   4-(1-D-Ribitylamino)-5-aminouracil + 3,4-dihydroxy-2-butanone 4-phosphate → 6,7-Dimethyl-8-(1-D-ribityl)lumazine + 2 H2O + Phosphate  (cytosol)
   Genes: WP_077618660.1 or (WP_077618660.1 and WP_077618662.1)

42. Riboflavin synthase, EC 2.5.1.9
   2 6,7-Dimethyl-8-(1-D-ribityl)lumazine → 4-(1-D-Ribitylamino)-5-aminouracil + Riboflavin  (cytosol)
   Genes: WP_077618660.1 and WP_077618662.1

43. Riboflavin kinase, EC 2.7.1.26
   ATP + Riboflavin → ADP + FMN + H+  (cytosol)
   Genes: WP_077617861.1 or WP_077618375.1

44. FMN adenylyltransferase, EC 2.7.7.2
   ATP + FMN + H+ → FAD + Diphosphate  (cytosol)
   Genes: WP_077617861.1

45. FMN reductase, EC 1.5.1.42
   FMN + H+ + NADH → Reduced FMN + NAD+  (cytosol)
   Genes: WP_077618442.1 or WP_077619616.1 or WP_077620706.1

46. FMN reductase, EC 1.5.1.39
   FMN + H+ + NADPH → Reduced FMN + NADP+  (cytosol)
   Genes: WP_077619616.1 or WP_077620706.1

47. Aspartate 1-decarboxylase, EC 4.1.1.15
   L-Aspartate + H+ → Beta-Alanine + CO2  (cytosol)
   Genes: WP_077618570.1

48. Pantothenate synthase, EC 6.3.2.1
   Beta-Alanine + ATP + (R)-Pantoate → AMP + H+ + (R)-Pantothenate + Diphosphate  (cytosol)
   Genes: WP_077618571.1

49. Pantothenate kinase, EC 2.7.1.33
   ATP + (R)-Pantothenate → D-4'-Phosphopantothenate + ADP + H+  (cytosol)
   Genes: WP_077620173.1 or WP_077620728.1

50. L-aspartate oxidase, EC 1.4.3.16
   L-Aspartate + O2 → H+ + Hydrogen peroxide + Iminoaspartate  (cytosol)
   Genes: WP_077617977.1

51. Quinolinate synthase, EC 2.5.1.72
   Dihydroxyacetone phosphate + Iminoaspartate → 2 H2O + Phosphate + Quinolinate  (cytosol)
   Genes: WP_077617976.1

52. Nicotinate-nucleotide diphosphorylase (carboxylating), EC 2.4.2.19
   2 H+ + 5-Phospho-alpha-D-ribose 1-diphosphate + Quinolinate → CO2 + Nicotinate D-ribonucleotide + Diphosphate  (cytosol)
   Genes: WP_077617423.1

53. Biotin synthase, EC 2.8.1.6
   Dethiobiotin + 2 Sulfur ⇌ Biotin + Hydrogen sulfide  (cytosol)

54. Cyclic pyranopterin monophosphate synthase, EC 4.1.99.18
   GTP + H2O → Cyclic pyranopterin monophosphate + Diphosphate  (cytosol)
   Genes: WP_077618786.1 and WP_077620350.1

55. Molybdopterin synthase
   Cyclic pyranopterin monophosphate + Cu2+ + 2 MoaD Protein with thiocarboxylate → 5 H+ + 2 MoaD Protein with carboxylate + Molybdopterin  (cytosol)
   Genes: WP_077617278.1 and WP_077617279.1

56. Molybdopterin synthase sulfurylase
   ATP + H+ + MoaD Protein with carboxylate → MoaD Protein with bound AMP + Diphosphate  (cytosol)
   Genes: WP_077618920.1

57. MoaD sulfuration (nadh, assumed)
   IscS with bound sulfur + MoaD Protein with bound AMP + NADH → AMP + IscS sulfur acceptor protein + MoaD Protein with thiocarboxylate + NAD+  (cytosol)
   Genes: WP_077617279.1 and WP_077619090.1

58. ISC Cysteine desulfuration
   L-Cysteine + IscS sulfur acceptor protein → L-Alanine + IscS with bound sulfur  (cytosol)
   Genes: WP_077619090.1 or WP_077621031.1

59. ISC [2Fe-2S] regeneration
   [2Fe-1S] desulfurated iron-sulfur cluster + IscS with bound sulfur + IscU scaffold protein → 4 H+ + IscS sulfur acceptor protein + IscU with bound [2Fe-2S] cluster  (cytosol)
   Genes: (WP_077619090.1 and WP_077619256.1) or (WP_077619256.1 and WP_077621031.1)

60. ISC [2Fe-2S] Transfer
   4 H+ + IscU with bound [2Fe-2S] cluster → [2Fe-2S] iron-sulfur cluster + IscU scaffold protein  (cytosol)
   Genes: WP_077619256.1 and WP_077621031.1

61. Biotin synthase
   [2Fe-2S] iron-sulfur cluster + S-Adenosyl-L-methionine + Dethiobiotin → [2Fe-1S] desulfurated iron-sulfur cluster + Biotin + 5'-Deoxyadenosine + H+ + L-Methionine  (cytosol)

62. 5'-deoxyadenosine nuclosidase
   5'-Deoxyadenosine + H2O → 5'-deoxyribose + Adenine  (cytosol)

63. Molybdopterin adenylyltransferase, EC 2.7.7.75
   ATP + H+ + Molybdopterin → Adenylated molybdopterin + Diphosphate  (cytosol)
   Genes: WP_077619074.1

64. Bis-molybdenum cofactor synthase
   Molybdenum cofactor + Adenylated molybdopterin → AMP + Bis-molybdenum cofactor + Cu2+  (cytosol)
   Genes: WP_077620904.1

65. Bis-molybdopterin guanine dinucleotide synthase (single GDP)
   Bis-molybdenum cofactor + GTP + H+ → Bis-molybdopterin mono-guanine dinucleotide + Diphosphate  (cytosol)
   Genes: WP_077617266.1 or WP_077617277.1 or (WP_077617266.1 and WP_077617277.1)

66. Bis-molybdopterin guanine dinucleotide synthase
   Bis-molybdopterin mono-guanine dinucleotide + GTP + H+ → Bis-molybdopterin guanine dinucleotide + Diphosphate  (cytosol)
   Genes: WP_077617266.1 or WP_077617277.1 or (WP_077617266.1 and WP_077617277.1)

67. Molybdenum cofactor synthase
   2 H+ + Molybdate + Adenylated molybdopterin → AMP + Cu2+ + H2O + Molybdenum cofactor  (cytosol)
   Genes: WP_077620904.1

68. 3,4-Dihydroxy-2-butanone-4-phosphate synthase, EC 4.1.99.12
   D-Ribulose 5-phosphate → 3,4-dihydroxy-2-butanone 4-phosphate + Formate + H+  (cytosol)
   Genes: WP_077617090.1 or WP_077618661.1

69. Erythrose 4-phosphate dehydrogenase, EC 1.2.1.72
   D-Erythrose 4-phosphate + H2O + NAD+ ⇌ 4-Phospho-D-erythronate + 2 H+ + NADH  (cytosol)

70. Erythronate 4-phosphate (4per) dehydrogenase, EC 1.1.1.290
   4-Phospho-D-erythronate + NAD+ ⇌ H+ + NADH + 2-Oxo-3-hydroxy-4-phosphobutanoate  (cytosol)

71. GDP diphosphokinase, EC 2.7.6.5
   ATP + GDP → AMP + H+ + Guanosine 3',5'-bis(diphosphate)  (cytosol)
   Genes: WP_077620522.1

72. Guanosine-3',5'-bis(diphosphate) 3'-diphosphatase, EC 3.1.7.2
   H2O + Guanosine 3',5'-bis(diphosphate) → GDP + Diphosphate  (cytosol)
   Genes: WP_077620522.1

73. GTP cyclohydrolase I, EC 3.5.4.16
   GTP + H2O → 2-Amino-4-hydroxy-6-(erythro-1,2,3-trihydroxypropyl)dihydropteridine triphosphate + Formate + H+  (cytosol)
   Genes: WP_077618609.1 or WP_077619811.1 or WP_077620506.1

74. Dihydroneopterin triphosphate pyrophosphatase, EC 3.6.1.67
   2-Amino-4-hydroxy-6-(erythro-1,2,3-trihydroxypropyl)dihydropteridine triphosphate + H2O → Dihydroneopterin monophosphate + H+ + Diphosphate  (cytosol)
   Genes: WP_077618037.1 or WP_077618636.1 or WP_077619154.1 or WP_077619563.1

75. Dihydroneopterin monophosphate dephosphorylase, EC 3.6.1.-
   Dihydroneopterin monophosphate + H2O → Dihydroneopterin + Phosphate  (cytosol)
   Genes: WP_077618037.1 or WP_077618055.1 or WP_077618636.1

76. Dihydroneopterin aldolase reversible, EC 4.1.2.25
   Dihydroneopterin ⇌ 6-hydroxymethyl dihydropterin + Glycolaldehyde  (cytosol)
   Genes: WP_077620272.1

77. 6-hydroxymethyl-dihydropterin pyrophosphokinase, EC 2.7.6.3
   6-hydroxymethyl dihydropterin + ATP → 6-hydroxymethyl-dihydropterin pyrophosphate + AMP + H+  (cytosol)

78. GTP diphosphokinase, EC 2.7.6.5
   ATP + GTP → AMP + Guanosine 3'-diphosphate 5'-triphosphate + H+  (cytosol)
   Genes: WP_077617323.1 or WP_077618925.1 or WP_077620522.1

79. Guanosine 3'-diphosphate 5'-triphosphate 3'-diphosphatase, EC 3.1.7.2
   Guanosine 3'-diphosphate 5'-triphosphate + H2O → GTP + Diphosphate  (cytosol)
   Genes: WP_077620522.1

80. Hydroxyethylthiazole kinase, EC 2.7.1.50
   4-Methyl-5-(2-hydroxyethyl)-thiazole + ATP → 4-Methyl-5-(2-phosphoethyl)-thiazole + ADP + H+  (cytosol)
   Genes: WP_077617453.1

81. Hydroxymethylpyrimidine kinase (ATP), EC 2.7.1.49
   4-Amino-5-hydroxymethyl-2-methylpyrimidine + ATP → 4-Amino-2-methyl-5-phosphomethylpyrimidine + ADP + H+  (cytosol)
   Genes: WP_077617172.1 or WP_077617455.1

82. Phosphomethylpyrimidine kinase, EC 2.7.4.7
   4-Amino-2-methyl-5-phosphomethylpyrimidine + ATP → 2-Methyl-4-amino-5-hydroxymethylpyrimidine diphosphate + ADP  (cytosol)
   Genes: WP_077617172.1 or WP_077617455.1

83. Isochorismate synthase, EC 5.4.4.2
   Chorismate ⇌ Isochorismate  (cytosol)
   Genes: WP_077619173.1

84. 3-methyl-2-oxobutanoate hydroxymethyltransferase, EC 2.1.2.11
   3-Methyl-2-oxobutanoate + H2O + 5,10-Methylenetetrahydrofolate → 2-Dehydropantoate + 5,6,7,8-Tetrahydrofolate  (cytosol)
   Genes: WP_077618572.1

85. 2-dehydropantoate 2-reductase, EC 1.1.1.169
   2-Dehydropantoate + H+ + NADPH → NADP+ + (R)-Pantoate  (cytosol)
   Genes: WP_077617062.1 or WP_077617723.1

86. NAD diphosphatase, EC 3.6.1.9
   H2O + NAD+ → AMP + 2 H+ + NMN  (cytosol)
   Genes: WP_077620429.1

87. Nicotinamide-nucleotide adenylyltransferase, EC 2.7.7.18
   ATP + H+ + NMN → NAD+ + Diphosphate  (cytosol)
   Genes: WP_077618400.1 or WP_077618878.1

88. NAD kinase, EC 2.7.1.23
   ATP + NAD+ → ADP + H+ + NADP+  (cytosol)
   Genes: WP_077617324.1 or WP_077619081.1

89. NAD synthase (nh3), EC 6.3.1.5
   ATP + Deamino-NAD+ + Ammonium → AMP + H+ + NAD+ + Diphosphate  (cytosol)
   Genes: WP_077617971.1 or WP_077618022.1 or WP_077618914.1

90. Nicotinamidase, EC 3.5.1.19
   H2O + Nicotinamide → Nicotinate + Ammonium  (cytosol)
   Genes: WP_077618024.1 or WP_077618376.1 or WP_077619538.1

91. Phosphopantothenoylcysteine decarboxylase, EC 4.1.1.36
   N-((R)-4-Phosphopantothenoyl)-L-cysteine + H+ → CO2 + Pantetheine 4'-phosphate  (cytosol)
   Genes: WP_077617769.1

92. Pantetheine-phosphate adenylyltransferase, EC 2.7.7.3
   ATP + H+ + Pantetheine 4'-phosphate → Dephospho-CoA + Diphosphate  (cytosol)
   Genes: WP_077617710.1

93. Dephospho-CoA kinase, EC 2.7.1.24
   ATP + Dephospho-CoA → ADP + CoA + H+  (cytosol)
   Genes: WP_077619038.1

94. Ribosylnicotinamide kinase, EC 2.7.1.22
   ATP + N Ribosylnicotinamide C11H15N2O5 → ADP + H+ + NMN  (cytosol)
   Genes: WP_077618400.1 or WP_077618412.1

95. O-succinylbenzoate-CoA synthase, EC 4.2.1.113
   2-Succinyl-6-hydroxy-2,4-cyclohexadiene-1-carboxylate → H2O + O-Succinylbenzoate  (cytosol)
   Genes: WP_077619168.1

96. O-succinylbenzoate-CoA ligase, EC 6.2.1.26
   ATP + CoA + O-Succinylbenzoate → AMP + Diphosphate + O-Succinylbenzoyl-CoA  (cytosol)
   Genes: WP_077619169.1

97. Naphthoate synthase, EC 4.1.3.36
   O-Succinylbenzoyl-CoA → CoA + 1,4-Dihydroxy-2-naphthoate  (cytosol)
   Genes: WP_077619170.1

98. Iron-sulfur cluster damage (peroxide, spontaneous)
   2 [4Fe-4S] iron-sulfur cluster + 2 H+ + Hydrogen peroxide → 2 [3Fe-4S] damaged iron-sulfur cluster + 2 Fe3+ + 2 H2O  (cytosol)
   Genes: none (spontaneous)

99. Iron-sulfur cluster repair
   [3Fe-4S] damaged iron-sulfur cluster + Fe2+ → [4Fe-4S] iron-sulfur cluster  (cytosol)
   Genes: WP_077617275.1

100. Hypothetical enyme, EC 3.1.3.74
   H2O + Pyridoxamine 5'-phosphate → Phosphate + Pyridoxamine  (cytosol)
   Genes: WP_077619242.1

101. Pyridoxamine kinase, EC 2.7.1.35
   ATP + Pyridoxamine → ADP + H+ + Pyridoxamine 5'-phosphate  (cytosol)

102. Pyridoxal kinase, EC 2.7.1.35
   ATP + Pyridoxal → ADP + H+ + Pyridoxal 5'-phosphate  (cytosol)

103. Pyridoxal 5-phosphate phosphatase, EC 3.1.3.74
   H2O + Pyridoxal 5'-phosphate → Phosphate + Pyridoxal  (cytosol)
   Genes: WP_077617610.1 or WP_077619242.1 or WP_077620038.1 or WP_077620502.1

Genes: WP_077620340.1, WP_077618903.1, WP_077620179.1, WP_077620177.1, WP_077620178.1, WP_077618521.1, WP_077621016.1, WP_077618570.1, WP_077617977.1, WP_077620904.1, WP_077617266.1, WP_077617277.1, WP_077620149.1, WP_077618786.1, WP_077620350.1, WP_077617126.1, WP_077618864.1, WP_077617090.1, WP_077618661.1, WP_077618507.1, WP_077618970.1, WP_077620272.1, WP_077620180.1, WP_077618078.1, WP_077618741.1, WP_077618620.1, WP_077618830.1, WP_077618037.1, WP_077618055.1, WP_077618636.1, WP_077619154.1, WP_077619563.1, WP_077619038.1, WP_077617062.1, WP_077617723.1, WP_077617849.1, WP_077618740.1, WP_077617275.1, WP_077617861.1, WP_077618442.1, WP_077619616.1, WP_077620706.1, WP_077618975.1, WP_077620874.1, WP_077620522.1, WP_077618980.1, WP_077620194.1, WP_077618609.1, WP_077619811.1, WP_077620506.1, WP_077617323.1, WP_077618925.1, WP_077617453.1, WP_077618978.1, WP_077617172.1, WP_077617455.1, WP_077619242.1, WP_077619090.1, WP_077619256.1, WP_077621031.1, WP_077619173.1, WP_077620246.1, WP_077618821.1, WP_077620193.1, WP_077620192.1, WP_077617279.1, WP_077618572.1, WP_077619074.1, WP_077617278.1, WP_077618920.1, WP_077620429.1, WP_077617324.1, WP_077619081.1, WP_077617971.1, WP_077618022.1, WP_077618914.1, WP_077618400.1, WP_077618878.1, WP_077618024.1, WP_077618376.1, WP_077619538.1, WP_077617423.1, WP_077619170.1, WP_077618571.1, WP_077619426.1, WP_077617610.1, WP_077620038.1, WP_077620173.1, WP_077620728.1, WP_077618976.1, WP_077617769.1, WP_077617181.1, WP_077619925.1, WP_077617710.1, WP_077620502.1, WP_077617976.1, WP_077618375.1, WP_077618660.1, WP_077618662.1, WP_077618412.1, WP_077619169.1, WP_077619168.1, WP_077619089.1, WP_077620344.1, WP_077617454.1, WP_077619596.1, WP_077618977.1, WP_077617179.1

Subsystem: Cofactor and Prosthetic Group Biosynthesis